A KEGG organism pathway
Organism: Massilia sp. YMA4 (Prokaryotes > Bacteria > Betaproteobacteria > Massilia)
The steps and any description are KEGG's general ones. This genome's genes are matched to them by orthology.

## Genes
* DPH57_21440: HlyD family type I secretion periplasmic adaptor subunit [K11003]
* DPH57_12800: type I secretion system permease/ATPase [K11004]
* DPH57_21435: peptidase domain-containing ABC transporter [K11004]
* DPH57_17900: channel protein TolC [K12340]

The pathway described above: Pertussis - Massilia sp. YMA4
KEGG pathway masy05133
Class: Human Diseases > Infectious disease: bacterial
